Organism: Homo sapiens
Category: Metabolite Pathway / Metabolic

## Summary
A triglyceride (TG, triacylglycerol, TAG, or triacylglyceride) is an ester derived from glycerol and three fatty acids. Triglycerides are the main constituents of body fat in humans and other animals, as well as vegetable fat. They are also present in the blood to enable the bidirectional transference of adipose fat and blood glucose from the liver, and are a major component of human skin oils. (Wikipedia) De novo biosynthesis of triglycerides is also known as the phosphatidic acid pathway, and it is mainly associated with the liver and adipose tissue. All membrane-localized enzymes are coloured dark green in the image. First, dihydroxyacetone phosphate (or glycerone phosphate) from glycolysis is used by the cytosolic enzyme glycerol-3-phosphate dehydrogenase [NAD(+)] to synthesize sn-glycerol 3-phosphate. Second, the mitochondrial outer membrane enzyme glycerol-3-phosphate acyltransferase esterifies an acyl-group to the sn-1 position of sn-glycerol 3-phosphate to form 1-acyl-sn-glycerol 3-phosphate (lysophosphatidic acid or LPA). The next three steps are localized to the endoplasmic reticulum membrane. The enzyme 1-acyl-sn-glycerol-3-phosphate acyltransferase converts LPA into phosphatidic acid (1,2-diacyl-sn-glycerol 3-phosphate) by esterifying an acyl-group to the sn-2 position of the glycerol backbone. Next, magnesium-dependent phosphatidate phosphatase catalyzes the conversion of phosphatidic acid into diacylglycerol. Last, the enzyme diacylglycerol O-acyltransferase synthesizes triacylglycerol from diacylglycerol and a fatty acyl-CoA.

## Reactions
1. NADH + Dihydroxyacetone phosphate + Hydrogen Ion => NAD + Glycerol 3-phosphate; catalyst: Glycerol-3-phosphate dehydrogenase [NAD(+)], cytoplasmic (GPD1)
2. Gondoyl-CoA + Glycerol 3-phosphate => Coenzyme A + LPA(20:1(11Z)/0:0); catalyst: Glycerol-3-phosphate acyltransferase 1, mitochondrial (GPAM)
3. Clupanodonoyl-CoA + LPA(20:1(11Z)/0:0) => Coenzyme A + PA(20:1(11Z)/22:5(7Z,10Z,13Z,16Z,19Z)); catalyst: 1-acyl-sn-glycerol-3-phosphate acyltransferase alpha (AGPAT1)
4. Water + PA(20:1(11Z)/22:5(7Z,10Z,13Z,16Z,19Z)) => DG(20:1(11Z)/22:5(7Z,10Z,13Z,16Z,19Z)/0:0) + Phosphate; catalyst: Phosphatidate phosphatase LPIN1 (LPIN1)
5. DG(20:1(11Z)/22:5(7Z,10Z,13Z,16Z,19Z)/0:0) + Gondoyl-CoA => Coenzyme A + TG(20:1(11Z)/22:5(7Z,10Z,13Z,16Z,19Z)/20:1(11Z)); catalyst: Diacylglycerol O-acyltransferase 1 (DGAT1)

## Linked pathways
Glycolysis via Dihydroxyacetone phosphate

## Proteins
Glycerol-3-phosphate acyltransferase 1, mitochondrial (GPAM, Q9HCL2); Glycerol-3-phosphate dehydrogenase [NAD(+)], cytoplasmic (GPD1, P21695); 1-acyl-sn-glycerol-3-phosphate acyltransferase alpha (AGPAT1, Q99943); Diacylglycerol O-acyltransferase 1 (DGAT1, O75907); Phosphatidate phosphatase LPIN1 (LPIN1, Q14693)

## Metabolites
Clupanodonoyl-CoA; Coenzyme A; DG(20:1(11Z)/22:5(7Z,10Z,13Z,16Z,19Z)/0:0); Dihydroxyacetone phosphate; Glycerol 3-phosphate; Gondoyl-CoA; Hydrogen Ion; LPA(20:1(11Z)/0:0); NAD; NADH; PA(20:1(11Z)/22:5(7Z,10Z,13Z,16Z,19Z)); Phosphate; TG(20:1(11Z)/22:5(7Z,10Z,13Z,16Z,19Z)/20:1(11Z)); Water

## References
PMID 18238778, PMID 21873652, PMID 16214399, PMID 8944226, PMID 24549054, PMID 7772607, PMID 14702039, PMID 17974005

Pathway: De Novo Triacylglycerol Biosynthesis TG(20:1(11Z)/22:5(7Z,10Z,13Z,16Z,19Z)/20:1(11Z)) (SMP0022962, PW023837)